One subsystem of SRR9206475.asm1 (Gibbons-Lab/2021_microbiome_course_data), a genome-scale metabolic model of an organism or community that the file does not name: 3 reactions and 2 genes.
The model file names no subsystems; reactions are grouped by the subsystem or pathway that their identifiers have in BiGG, VMH, KEGG or MetaCyc, so a group may be only a fragment of its pathway.

1. Amidase, EC 3.5.1.4
   Acetamide + H2O => Acetate + Ammonium  (cytosol)
   Genes: k141_458_16

2. Choline dehydrogenase, EC 1.1.1.1
   Choline + NAD+ => Betaine aldehyde + H+ + NADH  (cytosol)
   Genes: k141_146_3

3. NH4OH dissociation
   H+ + Ammonium hydroxide <=> H2O + Ammonium  (cytosol)

Genes: k141_458_16, k141_146_3

Subsystem: Other Amino Acid Metabolism